PEP-dependent transporter in an organism or community that the file does not name
Subsystem of GCF_001423925 (apachecolab/GEM-Generation-Pipeline), a genome-scale metabolic model of an organism or community that the file does not name. It holds 5 reactions and 6 genes.
The model file names no subsystems; reactions are grouped by the subsystem or pathway that their identifiers have in BiGG, VMH, KEGG or MetaCyc, so a group may be only a fragment of its pathway.

1. CELLBpts_2
   Cellobiose [extracellular space] + 2 H+ [cytosol] + Phosphoenolpyruvate [cytosol] → Cellobiose 6 phosphate C12H21O14P [cytosol] + Pyruvate [cytosol]
   Genes: WP_023469556.1 or (WP_055967723.1 and WP_055969344.1)

2. DACHpts
   Diacetylchitobiose [extracellular space] + Phosphoenolpyruvate [cytosol] → Diacetylchitobiose-6-phosphate [cytosol] + Pyruvate [cytosol]

3. GLCADpts
   Alpha D-glucose [extracellular space] + Phosphoenolpyruvate [cytosol] → Alpha-D-glucose 6 phosphate [cytosol] + Pyruvate [cytosol]
   Genes: WP_023469131.1

4. D-sorbitol transport via PEP:Pyr PTS
   Phosphoenolpyruvate [cytosol] + D-Sorbitol [extracellular space] → Pyruvate [cytosol] + D-Sorbitol 6-phosphate [cytosol]
   Genes: WP_012371023.1 or (WP_012371023.1 and WP_023469128.1)

5. TGTpts
   Phosphoenolpyruvate [cytosol] + Tagatose [extracellular space] → Pyruvate [cytosol] + D-Tagatose 6-phosphate [cytosol]